Alanine and aspartate metabolism in Enterococcus faecalis B1376
Subsystem of AGORA2 Enterococcus faecalis B1376, a genome-scale metabolic model of Enterococcus faecalis B1376, version 2.01. It holds 6 reactions and 7 genes.

- L-alanine + glyoxylate => Glycine + Pyruvate in the cytosol. Alanine glyoxylate aminotransferase (irreversible) (EC 2.6.1.44), encoded by QAK_RS17250 and QAK_RS17250. MetaNetX MNXR574.
- L-alanine <=> D-alanine in the cytosol. Alanine Racemase (EC 5.1.1.1), encoded by 1151211.3.2220.peg. Rhea 20252; KEGG R00401; MetaNetX MNXR95693.
- 2 D-alanine + ATP => ADP + D-Alanyl-D-alanine + H+ + phosphate in the cytosol. D-alanine--D-alanine ligase (EC 6.3.2.4), no gene assigned. MetaNetX MNXR614.
- N(omega)-(L-Arginino)succinate <=> L-arginine + Fumarate in the cytosol. Argininosuccinate Lyase (EC 4.3.2.1), encoded by 1151211.3.1195_25.peg. Rhea 24023; KEGG R01086; MetaNetX MNXR95948.
- L-asparagine + H2O => L-aspartate + Ammonium in the cytosol. L-Asparagine Amidohydrolase / Cyanoamino Acid Metabolism / Nitrogen Metabolism Ec:3.5.1.1 Ec:3.5.1.38, encoded by 1151211.3.109_15.peg. MetaNetX MNXR81754.
- 2-Oxoglutarate + L-aspartate <=> L-glutamate + Oxaloacetate in the cytosol. Aspartate Transaminase (EC 2.6.1.1), encoded by 1151211.3.1205.peg or 1151211.3.2261.peg or 1151211.3.2945.peg. Rhea 21827; KEGG R00355; MetaNetX MNXR96079.